Pathway: Integrated stress response (ISR) signaling pathway - Streptococcus constellatus subsp. pharyngis C1050
KEGG pathway scg04156
Organism: Streptococcus constellatus subsp. pharyngis C1050 (Prokaryotes > Bacteria > Bacilli > Streptococcus)
The steps and any description are KEGG's general ones. This genome's genes are matched to them by orthology.
Class: Cellular Processes > Cell growth and death

## Genes
  trnaM (SCI_0030): tRNA-Met [K14230]
  trnaM (SCI_0031): tRNA-Met [K14230]
  trnaM (SCI_0033): tRNA-Met [K14230]
  trnaM (SCI_1769): tRNA-Met [K14230]
  dnaK (SCI_1618): heat shock protein 70/molecular chaperone DnaK [K04043]
  groL (SCI_1689): 60 kDa chaperonin [K04077; EC 5.6.1.7]
